Cardiolipin Biosynthesis CL(13:0/13:0/24:0/a-25:0) (SMP0225233)

Organism: Homo sapiens
Category: Metabolite Pathway / Metabolic

Summary
Cardiolipin (CL) is an important component of the inner mitochondrial membrane where it constitutes about 20% of the total lipid composition. It is essential for the optimal function of numerous enzymes that are involved in mitochondrial energy metabolism (Wikipedia). Cardiolipin biosynthesis occurs mainly in the mitochondria, but there also exists an alternative synthesis route for CDP-diacylglycerol that takes place in the endoplasmic reticulum. This second route may supplement this pathway. All membrane-localized enzymes are coloured dark green in the image. First, dihydroxyacetone phosphate (or glycerone phosphate) from glycolysis is used by the cytosolic enzyme glycerol-3-phosphate dehydrogenase [NAD(+)] to synthesize sn-glycerol 3-phosphate. Second, the mitochondrial outer membrane enzyme glycerol-3-phosphate acyltransferase esterifies an acyl-group to the sn-1 position of sn-glycerol 3-phosphate to form 1-acyl-sn-glycerol 3-phosphate (lysophosphatidic acid or LPA). Third, the enzyme 1-acyl-sn-glycerol-3-phosphate acyltransferase converts LPA into phosphatidic acid (PA or 1,2-diacyl-sn-glycerol 3-phosphate) by esterifying an acyl-group to the sn-2 position of the glycerol backbone. PA is then transferred to the inner mitochondrial membrane to continue cardiolipin synthesis. Fourth, magnesium-dependent phosphatidate cytidylyltransferase catalyzes the conversion of PA into CDP-diacylglycerol. Fifth, CDP-diacylglycerol--glycerol-3-phosphate 3-phosphatidyltransferase synthesizes phosphatidylglycerophosphate (PGP). Sixth, phosphatidylglycerophosphatase and protein-tyrosine phosphatase dephosphorylates PGP to form phosphatidylglycerol (PG). Last, cardiolipin synthase catalyzes the synthesis of cardiolipin by transferring a phosphatidyl group from a second CDP-diacylglycerol to PG. It requires a divalent metal cation cofactor.

References
PMID 16678169, PMID 21173190, PMID 22409430, PMID 18238778, PMID 24549054, PMID 7772607, PMID 14702039, PMID 17974005